Pathway: Degradation of aromatic compounds - Klebsiella pneumoniae subsp. pneumoniae NTUH-K2044 (serotype K1)
KEGG pathway kpu01220
Organism: Klebsiella pneumoniae subsp. pneumoniae NTUH-K2044 (serotype K1) (Prokaryotes > Bacteria > Enterobacteria > Klebsiella)
The steps and any description are KEGG's general ones. This genome's genes are matched to them by orthology.
Class: Pathway map

[Benzoate degradation, benzoate => catechol / methylbenzoate => methylcatechol (module M00551, complete in this genome)]
Step 1: Benzoate => (1R,6S)-1,6-Dihydroxycyclohexa-2,4-diene-1-carboxylate. Benzoate + NADH + H+ + Oxygen <=> (1R,6S)-1,6-Dihydroxycyclohexa-2,4-diene-1-carboxylate + NAD+ (R05621, EC 1.14.12.10). Catalysed by benzoate/toluate 1,2-dioxygenase subunit alpha: hcaE (KP1_2937); benzoate/toluate 1,2-dioxygenase subunit beta: hcaF (KP1_2936); benzoate/toluate 1,2-dioxygenase reductase component: KP1_2935.
Step 2: (1R,6S)-1,6-Dihydroxycyclohexa-2,4-diene-1-carboxylate => Catechol. (1R,6S)-1,6-Dihydroxycyclohexa-2,4-diene-1-carboxylate + NAD+ <=> Catechol + NADH + CO2 + H+ (R00813, EC 1.3.1.25). Catalysed by dihydroxycyclohexadiene carboxylate dehydrogenase: KP1_2934.
Step 3: New starting compound: Toluate => cis-1,2-Dihydroxy-4-methylcyclohexa-3,5-diene-1-carboxylate. Toluate + Oxygen + NADH + H+ <=> cis-1,2-Dihydroxy-4-methylcyclohexa-3,5-diene-1-carboxylate + NAD+ (R05290, EC 1.14.12.-). Catalysed by benzoate/toluate 1,2-dioxygenase subunit alpha: hcaE; benzoate/toluate 1,2-dioxygenase subunit beta: hcaF; benzoate/toluate 1,2-dioxygenase reductase component: KP1_2935.
Step 4: cis-1,2-Dihydroxy-4-methylcyclohexa-3,5-diene-1-carboxylate => 4-Methylcatechol. cis-1,2-Dihydroxy-4-methylcyclohexa-3,5-diene-1-carboxylate + NAD+ <=> 4-Methylcatechol + CO2 + NADH + H+ (R05292, EC 1.3.1.67). Catalysed by dihydroxycyclohexadiene carboxylate dehydrogenase: KP1_2934.
Step 5: New starting compound: o-Toluate => 1,2-Dihydroxy-6-methylcyclohexa-3,5-dienecarboxylate. o-Toluate + Oxygen + NADH + H+ <=> 1,2-Dihydroxy-6-methylcyclohexa-3,5-dienecarboxylate + NAD+ (R05428, EC 1.14.12.-). Catalysed by benzoate/toluate 1,2-dioxygenase subunit alpha: hcaE; benzoate/toluate 1,2-dioxygenase subunit beta: hcaF; benzoate/toluate 1,2-dioxygenase reductase component: KP1_2935.
Step 6: 1,2-Dihydroxy-6-methylcyclohexa-3,5-dienecarboxylate => 2,3-Dihydroxytoluene. 1,2-Dihydroxy-6-methylcyclohexa-3,5-dienecarboxylate + NAD+ <=> 2,3-Dihydroxytoluene + NADH + CO2 + H+ (R05314, EC 1.3.1.68). Catalysed by dihydroxycyclohexadiene carboxylate dehydrogenase: KP1_2934.
Step 7: New starting compound: m-Methylbenzoate => 1,6-Dihydroxy-5-methylcyclohexa-2,4-dienecarboxylate. m-Methylbenzoate + NADH + Oxygen + H+ <=> 1,6-Dihydroxy-5-methylcyclohexa-2,4-dienecarboxylate + NAD+ (R05665, EC 1.14.12.-). Catalysed by benzoate/toluate 1,2-dioxygenase subunit alpha: hcaE; benzoate/toluate 1,2-dioxygenase subunit beta: hcaF; benzoate/toluate 1,2-dioxygenase reductase component: KP1_2935.
Step 8: 1,6-Dihydroxy-5-methylcyclohexa-2,4-dienecarboxylate => 2,3-Dihydroxytoluene. 1,6-Dihydroxy-5-methylcyclohexa-2,4-dienecarboxylate + NAD+ <=> 2,3-Dihydroxytoluene + CO2 + NADH + H+ (R05309, EC 1.3.1.-). Catalysed by dihydroxycyclohexadiene carboxylate dehydrogenase: KP1_2934.

[Trans-cinnamate degradation, trans-cinnamate => acetyl-CoA (module M00545, complete in this genome)]
Step 1: trans-Cinnamate => cis-3-(3-Carboxyethenyl)-3,5-cyclohexadiene-1,2-diol. Reaction R06783. No gene is listed for this step.
Step 2: cis-3-(3-Carboxyethenyl)-3,5-cyclohexadiene-1,2-diol => trans-2,3-Dihydroxycinnamate. Reaction R06785. No gene is listed for this step.
Step 3: From the substrate of step 1: trans-Cinnamate => trans-3-Hydroxycinnamate. Reaction R06781. No gene is listed for this step.
Step 4: trans-3-Hydroxycinnamate => trans-2,3-Dihydroxycinnamate. trans-3-Hydroxycinnamate + Oxygen + NADH + H+ <=> trans-2,3-Dihydroxycinnamate + H2O + NAD+ (R06787, EC 1.14.13.127). Catalysed by 3-(3-hydroxy-phenyl)propionate hydroxylase: mhpA (KP1_3217).
Step 5: trans-2,3-Dihydroxycinnamate => 2-Hydroxy-6-ketononatrienedioate. trans-2,3-Dihydroxycinnamate + Oxygen <=> 2-Hydroxy-6-ketononatrienedioate (R06788, EC 1.13.11.16). Catalysed by 2,3-dihydroxyphenylpropionate 1,2-dioxygenase: mhpB (KP1_3216).
Step 6: 2-Hydroxy-6-ketononatrienedioate => 2-Hydroxy-2,4-pentadienoate. 2-Hydroxy-6-ketononatrienedioate + H2O <=> 2-Hydroxy-2,4-pentadienoate + Fumarate (R06789, EC 3.7.1.14). Catalysed by 2-hydroxy-6-oxonona-2,4-dienedioate hydrolase: mhpC (KP1_3215).
Step 7: 2-Hydroxy-2,4-pentadienoate => 4-Hydroxy-2-oxopentanoate. 2-Hydroxy-2,4-pentadienoate + H2O <=> 4-Hydroxy-2-oxopentanoate (R02601, EC 4.2.1.80). Catalysed by 2-keto-4-pentenoate hydratase: mhpD (KP1_3214).
Step 8: 4-Hydroxy-2-oxopentanoate => Acetaldehyde. Acetaldehyde + Pyruvate <=> 4-Hydroxy-2-oxopentanoate (R00750, EC 4.1.3.39). Catalysed by 4-hydroxy 2-oxovalerate aldolase: mhpE (KP1_3212).
Step 9: Acetaldehyde => Acetyl-CoA. Acetaldehyde + CoA + NAD+ <=> Acetyl-CoA + NADH + H+ (R00228, EC 1.2.1.10). Catalysed by acetaldehyde dehydrogenase / alcohol dehydrogenase: adhE (KP1_3311); acetaldehyde dehydrogenase: mhpF (KP1_3213).

[Homoprotocatechuate degradation, homoprotocatechuate => 2-oxohept-3-enedioate (module M00533, complete in this genome)]
Step 1: 3,4-Dihydroxyphenylacetate => 2-Hydroxy-5-carboxymethylmuconate semialdehyde. 3,4-Dihydroxyphenylacetate + Oxygen <=> 2-Hydroxy-5-carboxymethylmuconate semialdehyde (R03303, EC 1.13.11.15). Catalysed by 3,4-dihydroxyphenylacetate 2,3-dioxygenase: hpaD (KP1_0740).
Step 2: 2-Hydroxy-5-carboxymethylmuconate semialdehyde => 5-Carboxymethyl-2-hydroxymuconate. 2-Hydroxy-5-carboxymethylmuconate semialdehyde + NAD+ + H2O <=> 5-Carboxymethyl-2-hydroxymuconate + NADH + H+ (R04418, EC 1.2.1.60). Catalysed by 5-carboxymethyl-2-hydroxymuconic-semialdehyde dehydrogenase: hpaE (KP1_0741).
Step 3: 5-Carboxymethyl-2-hydroxymuconate <=> 5-Carboxy-2-oxohept-3-enedioate (R04379, EC 5.3.3.10). Catalysed by 5-carboxymethyl-2-hydroxymuconate isomerase: hpaF (KP1_0739).
Step 4: 5-Carboxy-2-oxohept-3-enedioate => 2-Hydroxyhepta-2,4-dienedioate. 5-Carboxy-2-oxohept-3-enedioate <=> 2-Hydroxyhepta-2,4-dienedioate + CO2 (R04380, EC 4.1.1.68). Catalysed by 5-oxopent-3-ene-1,2,5-tricarboxylate decarboxylase / 2-hydroxyhepta-2,4-diene-1,7-dioate isomerase: hpaG2 (KP1_0742), hpaG1 (KP1_0743).
Step 5: 2-Hydroxyhepta-2,4-dienedioate => 2-Oxohept-3-enedioate. 2-Oxohept-3-enedioate <=> 2-Hydroxyhepta-2,4-dienedioate (R04134, EC 5.3.3.-). Catalysed by 5-oxopent-3-ene-1,2,5-tricarboxylate decarboxylase / 2-hydroxyhepta-2,4-diene-1,7-dioate isomerase: hpaG2, hpaG1.

[Catechol ortho-cleavage, catechol => 3-oxoadipate (module M00568, complete in this genome)]
Step 1: Catechol => cis,cis-Muconate. Catechol + Oxygen <=> cis,cis-Muconate (R00817, EC 1.13.11.1). Catalysed by catechol 1,2-dioxygenase: KP1_2939.
Step 2: cis,cis-Muconate <=> (S)-5-Oxo-2,5-dihydrofuran-2-acetate (R06989, EC 5.5.1.1). Catalysed by muconate cycloisomerase: KP1_2941.
Step 3: (S)-5-Oxo-2,5-dihydrofuran-2-acetate <=> 2-Oxo-2,3-dihydrofuran-5-acetate (R06990, EC 5.3.3.4). Catalysed by muconolactone D-isomerase: KP1_2940.
Step 4: 2-Oxo-2,3-dihydrofuran-5-acetate => 3-Oxoadipate. 2-Oxo-2,3-dihydrofuran-5-acetate + H2O <=> 3-Oxoadipate (R02991, EC 3.1.1.24). Catalysed by 3-oxoadipate enol-lactonase: KP1_2559.

[Xylene degradation, xylene => methylbenzoate (module M00537, partly present)]
Step 1: p-Xylene => 4-Methylbenzyl alcohol. Reaction R05288. No gene is listed for this step.
Step 2: 4-Methylbenzyl alcohol => p-Tolualdehyde. 4-Methylbenzyl alcohol + NAD+ <=> p-Tolualdehyde + NADH + H+ (R05282, EC 1.1.1.90). Catalysed by aryl-alcohol dehydrogenase: KP1_3012.
Step 3: p-Tolualdehyde => Toluate. p-Tolualdehyde + NADP+ + H2O <=> Toluate + NADPH + H+ (R05289, EC 1.2.1.28). Catalysed by benzaldehyde dehydrogenase (NAD): KP1_2982.
Step 4: New starting compound: o-Xylene => 2-Methylbenzyl alcohol. Reaction R05442. No gene is listed for this step.
Step 5: 2-Methylbenzyl alcohol => 2-Methylbenzaldehyde. 2-Methylbenzyl alcohol + NAD+ <=> 2-Methylbenzaldehyde + NADH + H+ (R05348, EC 1.1.1.90). Catalysed by aryl-alcohol dehydrogenase: KP1_3012.
Step 6: 2-Methylbenzaldehyde => o-Toluate. 2-Methylbenzaldehyde + NADP+ + H2O <=> o-Toluate + NADPH + H+ (R05663, EC 1.2.1.28). Catalysed by benzaldehyde dehydrogenase (NAD): KP1_2982.
Step 7: New starting compound: m-Xylene => 3-Methylbenzyl alcohol. Reaction R05443. No gene is listed for this step.
Step 8: 3-Methylbenzyl alcohol => 3-Methylbenzaldehyde. 3-Methylbenzyl alcohol + NAD+ <=> 3-Methylbenzaldehyde + NADH + H+ (R05347, EC 1.1.1.90). Catalysed by aryl-alcohol dehydrogenase: KP1_3012.
Step 9: 3-Methylbenzaldehyde => m-Methylbenzoate. 3-Methylbenzaldehyde + NADP+ + H2O <=> m-Methylbenzoate + NADPH + H+ (R05664, EC 1.2.1.28). Catalysed by benzaldehyde dehydrogenase (NAD): KP1_2982.

[Toluene degradation, toluene => benzoate (module M00538, partly present)]
Step 1: Toluene => Benzyl alcohol. Reaction R02550. No gene is listed for this step.
Step 2: Benzyl alcohol => Benzaldehyde. Benzyl alcohol + NAD+ <=> Benzaldehyde + NADH + H+ (R01763, EC 1.1.1.90). Catalysed by aryl-alcohol dehydrogenase: KP1_3012.
Step 3: Benzaldehyde => Benzoate. Benzaldehyde + NAD+ + H2O <=> Benzoate + NADH + H+ (R01419, EC 1.2.1.28). Catalysed by benzaldehyde dehydrogenase (NAD): KP1_2982.

[Further reactions]
* 2-Hydroxymuconate <=> gamma-Oxalocrotonate (R03966, EC 5.3.2.6). Catalysed by 4-oxalocrotonate tautomerase: ydcE (KP1_2955).
* 2-Hydroxy-5-methyl-cis,cis-muconate <=> 2-Oxo-5-methyl-cis-muconate (R05389, EC 5.3.2.6). Catalysed by 4-oxalocrotonate tautomerase: ydcE.
* Succinate + 2-Hydroxy-2,4-pentadienoate => 2-Hydroxy-6-oxonona-2,4-diene-1,9-dioate. 2-Hydroxy-2,4-pentadienoate + Succinate <=> 2-Hydroxy-6-oxonona-2,4-diene-1,9-dioate + H2O (R02603, EC 3.7.1.14). Catalysed by 2-hydroxy-6-oxonona-2,4-dienedioate hydrolase: mhpC.
* 4-Methylcatechol => 3-Methyl-cis,cis-hexadienedioate. 4-Methylcatechol + Oxygen <=> 3-Methyl-cis,cis-hexadienedioate (R05299, EC 1.13.11.1). Catalysed by catechol 1,2-dioxygenase: KP1_2939.
* 3-Methyl-cis,cis-hexadienedioate <=> 3-Methylmuconolactone (R09229, EC 5.5.1.1). Catalysed by muconate cycloisomerase: KP1_2941.
* Toluate => cis-1,2-Dihydroxy-4-methylcyclohexa-3,5-diene-1-carboxylate. Toluate + Oxygen + NADPH + H+ <=> cis-1,2-Dihydroxy-4-methylcyclohexa-3,5-diene-1-carboxylate + NADP+ (R05291, EC 1.14.12.-). Catalysed by benzoate/toluate 1,2-dioxygenase subunit alpha: hcaE; benzoate/toluate 1,2-dioxygenase subunit beta: hcaF; benzoate/toluate 1,2-dioxygenase reductase component: KP1_2935.
* cis-1,2-Dihydroxy-4-methylcyclohexa-3,5-diene-1-carboxylate => 4-Methylcatechol. cis-1,2-Dihydroxy-4-methylcyclohexa-3,5-diene-1-carboxylate + NADP+ <=> 4-Methylcatechol + CO2 + NADPH + H+ (R05293, EC 1.3.1.67). Catalysed by dihydroxycyclohexadiene carboxylate dehydrogenase: KP1_2934.
* 3,4-Dihydroxybenzoate => 3-Carboxy-cis,cis-muconate. 3,4-Dihydroxybenzoate + Oxygen <=> 3-Carboxy-cis,cis-muconate (R01631, EC 1.13.11.3). Catalysed by protocatechuate 3,4-dioxygenase, alpha subunit: KP1_3016; protocatechuate 3,4-dioxygenase, beta subunit: KP1_3015.
* 3-Carboxy-cis,cis-muconate => 2-Carboxy-2,5-dihydro-5-oxofuran-2-acetate. 2-Carboxy-2,5-dihydro-5-oxofuran-2-acetate <=> 3-Carboxy-cis,cis-muconate (R03307, EC 5.5.1.2). Catalysed by 3-carboxy-cis,cis-muconate cycloisomerase: KP1_2558.
* 2-Carboxy-2,5-dihydro-5-oxofuran-2-acetate => 2-Oxo-2,3-dihydrofuran-5-acetate. 2-Carboxy-2,5-dihydro-5-oxofuran-2-acetate <=> 2-Oxo-2,3-dihydrofuran-5-acetate + CO2 (R03470, EC 4.1.1.44). Catalysed by 4-carboxymuconolactone decarboxylase: KP1_0100, KP1_2560, KP1_2689, KP1_4600.
* 4-Hydroxybenzoate => 3,4-Dihydroxybenzoate. 4-Hydroxybenzoate + Oxygen + NADPH + H+ <=> 3,4-Dihydroxybenzoate + NADP+ + H2O (R01298, EC 1.14.13.2). Catalysed by p-hydroxybenzoate 3-monooxygenase: KP1_0775.
* Benzoate => (1R,6S)-1,6-Dihydroxycyclohexa-2,4-diene-1-carboxylate. Benzoate + NADPH + H+ + Oxygen <=> (1R,6S)-1,6-Dihydroxycyclohexa-2,4-diene-1-carboxylate + NADP+ (R05622, EC 1.14.12.10). Catalysed by benzoate/toluate 1,2-dioxygenase subunit alpha: hcaE; benzoate/toluate 1,2-dioxygenase subunit beta: hcaF; benzoate/toluate 1,2-dioxygenase reductase component: KP1_2935.
* 3-Hydroxybenzaldehyde => 3-Hydroxybenzoate. 3-Hydroxybenzaldehyde + NAD+ + H2O <=> 3-Hydroxybenzoate + NADH + H+ (R07667, EC 1.2.1.28). Catalysed by benzaldehyde dehydrogenase (NAD): KP1_2982.
* Phenol => 4-Hydroxybenzoate. 4-Hydroxybenzoate <=> Phenol + CO2 (R01238, EC 4.1.1.61). Catalysed by vanillate/4-hydroxybenzoate decarboxylase subunit C: KP1_4367; flavin prenyltransferase: ubiX (KP1_3948), KP1_4368; vanillate/4-hydroxybenzoate decarboxylase subunit D: KP1_4365.
* epsilon-Caprolactone => 6-Hydroxyhexanoic acid. epsilon-Caprolactone + H2O <=> 6-Hydroxyhexanoic acid (R03751, EC 3.1.1.17). Catalysed by gluconolactonase: KP1_5335.
* 4-Hydroxyphenylacetate => 3,4-Dihydroxyphenylacetate. 4-Hydroxyphenylacetate + Oxygen + NADH + H+ <=> 3,4-Dihydroxyphenylacetate + NAD+ + H2O (R02698, EC 1.14.14.9). Catalysed by 4-hydroxyphenylacetate 3-monooxygenase: hpaB (KP1_0734); flavin reductase (NADH): hpaC (KP1_0733).
* 3-(3-Hydroxyphenyl)propanoic acid => 3-(2,3-Dihydroxyphenyl)propanoate. 3-(3-Hydroxyphenyl)propanoic acid + Oxygen + NADH + H+ <=> 3-(2,3-Dihydroxyphenyl)propanoate + H2O + NAD+ (R06786, EC 1.14.13.127). Catalysed by 3-(3-hydroxy-phenyl)propionate hydroxylase: mhpA.
* 3-(2,3-Dihydroxyphenyl)propanoate => 2-Hydroxy-6-oxonona-2,4-diene-1,9-dioate. 3-(2,3-Dihydroxyphenyl)propanoate + Oxygen <=> 2-Hydroxy-6-oxonona-2,4-diene-1,9-dioate (R04376, EC 1.13.11.16). Catalysed by 2,3-dihydroxyphenylpropionate 1,2-dioxygenase: mhpB.
* 1-Hydroxymethylnaphthalene => 1-Naphthaldehyde. 1-Hydroxymethylnaphthalene + NAD+ <=> 1-Naphthaldehyde + NADH + H+ (R06917, EC 1.1.1.1). Catalysed by S-(hydroxymethyl)glutathione dehydrogenase / alcohol dehydrogenase: KP1_3020; acetaldehyde dehydrogenase / alcohol dehydrogenase: adhE; alcohol dehydrogenase, propanol-preferring: adhP (KP1_2916).
* (2-Naphthyl)methanol => 2-Naphthaldehyde. (2-Naphthyl)methanol + NAD+ <=> 2-Naphthaldehyde + NADH + H+ (R06927, EC 1.1.1.1). Catalysed by S-(hydroxymethyl)glutathione dehydrogenase / alcohol dehydrogenase: KP1_3020; acetaldehyde dehydrogenase / alcohol dehydrogenase: adhE; alcohol dehydrogenase, propanol-preferring: adhP.
* 2-Fluorobenzoate => 6-Fluorocyclohexadiene-cis,cis-1,2-diol-1-carboxylate. 2-Fluorobenzoate + NADH + H+ + Oxygen <=> 6-Fluorocyclohexadiene-cis,cis-1,2-diol-1-carboxylate + NAD+ (R08101, EC 1.14.12.10). Catalysed by benzoate/toluate 1,2-dioxygenase subunit alpha: hcaE; benzoate/toluate 1,2-dioxygenase subunit beta: hcaF; benzoate/toluate 1,2-dioxygenase reductase component: KP1_2935.
* 3-Fluorobenzoate => 5-Fluorocyclohexadiene-cis,cis-1,2-diol-1-carboxylate. 3-Fluorobenzoate + NADH + H+ + Oxygen <=> 5-Fluorocyclohexadiene-cis,cis-1,2-diol-1-carboxylate + NAD+ (R08109, EC 1.14.12.10). Catalysed by benzoate/toluate 1,2-dioxygenase subunit alpha: hcaE; benzoate/toluate 1,2-dioxygenase subunit beta: hcaF; benzoate/toluate 1,2-dioxygenase reductase component: KP1_2935.
* 5-Fluorocyclohexadiene-cis,cis-1,2-diol-1-carboxylate => 4-Fluorocatechol. 5-Fluorocyclohexadiene-cis,cis-1,2-diol-1-carboxylate + NAD+ <=> 4-Fluorocatechol + NADH + CO2 + H+ (R08112, EC 1.3.1.25). Catalysed by dihydroxycyclohexadiene carboxylate dehydrogenase: KP1_2934.
* 4-Fluorobenzoate => 4-Fluorocyclohexadiene-cis,cis-1,2-diol-1-carboxylate. 4-Fluorobenzoate + NADH + H+ + Oxygen <=> 4-Fluorocyclohexadiene-cis,cis-1,2-diol-1-carboxylate + NAD+ (R08110, EC 1.14.12.10). Catalysed by benzoate/toluate 1,2-dioxygenase subunit alpha: hcaE; benzoate/toluate 1,2-dioxygenase subunit beta: hcaF; benzoate/toluate 1,2-dioxygenase reductase component: KP1_2935.
* 4-Fluorocyclohexadiene-cis,cis-1,2-diol-1-carboxylate => 4-Fluorocatechol. 4-Fluorocyclohexadiene-cis,cis-1,2-diol-1-carboxylate + NAD+ <=> 4-Fluorocatechol + NADH + CO2 + H+ (R08113, EC 1.3.1.25). Catalysed by dihydroxycyclohexadiene carboxylate dehydrogenase: KP1_2934.

[Modules complete in this genome]
* Homoprotocatechuate degradation, homoprotocatechuate => 2-oxohept-3-enedioate (M00533)
* Trans-cinnamate degradation, trans-cinnamate => acetyl-CoA (M00545)
* Benzoate degradation, benzoate => catechol / methylbenzoate => methylcatechol (M00551)
* Catechol ortho-cleavage, catechol => 3-oxoadipate (M00568)
